# Cardiolipin Biosynthesis CL(14:0/16:0/a-21:0/i-22:0) (SMP0200008)

Organism: Homo sapiens
Category: Metabolic

## Reactions among these elements
1. Dihydroxyacetone phosphate + NADH => Glycerol 3-phosphate + NAD; catalyst: Glycerol-3-phosphate dehydrogenase [NAD(+)], cytoplasmic (GPD1)
2. CDP-DG(14:0/16:0) + Glycerol 3-phosphate => PGP(14:0/16:0) + Cytidine monophosphate; catalyst: CDP-diacylglycerol--glycerol-3-phosphate 3-phosphatidyltransferase, mitochondrial
3. Tetradecanoyl-CoA  + Glycerol 3-phosphate => Coenzyme A + LysoPA(14:0/0:0); catalyst: Glycerol-3-phosphate acyltransferase (GPAM), glycerol-3-phosphate acyltransferase

## Proteins
Glycerol-3-phosphate dehydrogenase [NAD(+)], cytoplasmic (GPD1, P21695); 1-Acyl-sn-glycerol-3-phosphate acyltransferase epsilon (AGPAT5, Q9NUQ2); Phosphatidate cytidylyltransferase 2 (CDS2, O95674); CDP-diacylglycerol--glycerol-3-phosphate 3-phosphatidyltransferase, mitochondrial (PGS1, Q32NB8); Phosphatidylglycerophosphatase and protein-tyrosine phosphatase 1 (PTPMT1, Q8WUK0); Cardiolipin synthase (CRLS1, Q9UJA2); Glycerol-3-phosphate acyltransferase

## Genes in the diagram
GPAM

## Metabolites
CDP-DG(14:0/16:0); CDP-DG(a-21:0/i-22:0); Coenzyme A; Cytidine monophosphate; Cytidine triphosphate; Dihydroxyacetone phosphate; Glycerol 3-phosphate; Hydrogen Ion; LysoPA(14:0/0:0); NAD; NADH; PA(14:0/16:0); PG(16:0/16:0); PGP(14:0/16:0); Phosphate; Pyrophosphate; Tetradecanoyl-CoA ; Water

## Description
Cardiolipin (CL) is an important component of the inner mitochondrial membrane where it constitutes about 20% of the total lipid composition. It is essential for the optimal function of numerous enzymes that are involved in mitochondrial energy metabolism (Wikipedia). Cardiolipin biosynthesis occurs mainly in the mitochondria, but there also exists an alternative synthesis route for CDP-diacylglycerol that takes place in the endoplasmic reticulum. This second route may supplement this pathway. All membrane-localized enzymes are coloured dark green in the image. First, dihydroxyacetone phosphate (or glycerone phosphate) from glycolysis is used by the cytosolic enzyme glycerol-3-phosphate dehydrogenase [NAD(+)] to synthesize sn-glycerol 3-phosphate. Second, the mitochondrial outer membrane enzyme glycerol-3-phosphate acyltransferase esterifies an acyl-group to the sn-1 position of sn-glycerol 3-phosphate to form 1-acyl-sn-glycerol 3-phosphate (lysophosphatidic acid or LPA). Third, the enzyme 1-acyl-sn-glycerol-3-phosphate acyltransferase converts LPA into phosphatidic acid (PA or 1,2-diacyl-sn-glycerol 3-phosphate) by esterifying an acyl-group to the sn-2 position of the glycerol backbone. PA is then transferred to the inner mitochondrial membrane to continue cardiolipin synthesis. Fourth, magnesium-dependent phosphatidate cytidylyltransferase catalyzes the conversion of PA into CDP-diacylglycerol. Fifth, CDP-diacylglycerol--glycerol-3-phosphate 3-phosphatidyltransferase synthesizes phosphatidylglycerophosphate (PGP). Sixth, phosphatidylglycerophosphatase and protein-tyrosine phosphatase dephosphorylates PGP to form phosphatidylglycerol (PG). Last, cardiolipin synthase catalyzes the synthesis of cardiolipin by transferring a phosphatidyl group from a second CDP-diacylglycerol to PG. It requires a divalent metal cation cofactor.

## References
PMID 16678169, PMID 21173190, PMID 22409430, PMID 16460752, PMID 24549054, PMID 7772607, PMID 14702039, PMID 17974005